Lactobacillus delbrueckii subsp. lactis DSM 20072 (Tjmoutinho/Lactobacillus): Streptomycin biosynthesis
Organism: Lactobacillus delbrueckii subsp. lactis DSM 20072
6 reactions and 7 genes.
The model file names no subsystems; reactions are grouped by the subsystem or pathway that their identifiers have in BiGG, VMH, KEGG or MetaCyc, so a group may be only a fragment of its pathway.

1. dTTP:alpha-D-glucose-1-phosphate thymidylyltransferase (rxn01675_c), EC 2.7.7.24
   Glucose-1-phosphate + TTP <=> PPi + dTDPglucose  (cytosol)
   Genes: 888027_._6_._peg_._865

2. dTDPglucose 4,6-hydro-lyase (rxn01997_c), EC 4.2.1.46
   dTDPglucose => H2O + dTDP-4-oxo-6-deoxy-D-glucose  (cytosol)
   Genes: 888027_._6_._peg_._866

3. dTDP-4-dehydro-6-deoxy-D-glucose 3,5-epimerase (rxn02000_c), EC 5.1.3.13
   dTDP-4-oxo-6-deoxy-D-glucose <=> dTDP-4-oxo-L-rhamnose  (cytosol)
   Genes: 888027_._6_._peg_._864

4. dTDP-6-deoxy-L-mannose:NADP+ 4-oxidoreductase (rxn02003_c), EC 1.1.1.133
   NADP + dTDP-rhamnose <=> NADPH + H+ + dTDP-4-oxo-L-rhamnose  (cytosol)
   Genes: 888027_._6_._peg_._863 or 888027_._6_._peg_._863

5. ATP:streptomycin 6-phosphotransferase (rxn01593_c), EC 2.7.1.72
   ATP + Streptomycin <=> ADP + Streptomycin 6-phosphate  (cytosol)
   Genes: 888027_._6_._peg_._1926 or 888027_._6_._peg_._1927

6. ATP:D-glucose 6-phosphotransferase (rxn00216_c), EC 2.7.1.1, 2.7.1.2
   ATP + D-Glucose <=> ADP + H+ + D-glucose-6-phosphate  (cytosol)
   Genes: 888027_._6_._peg_._1465